AGORA2 Capnocytophaga sp oral taxon 332 str F0381, a genome-scale metabolic model of Capnocytophaga sp oral taxon 332 str F0381: subsystems with one or two reactions

Aminobenzoate degradation
- 4-nitrophenyl phosphate(2-) + H2O → H+ + phosphate + 4-Hydroxynitrobenzene, p-Nitrophenol in the cytosol. 4-Nitrophenyl phosphate phosphohydrolase (EC 3.1.3.1, 3.1.3.2, 3.1.3.41), encoded by HMPREF9075_RS02780 or HMPREF9075_RS10445.

Pentose and glucuronate interconversions
- D-ribulose 5-phosphate(2-) ⇌ D-Arabinose 5-phosphate in the cytosol. arabinose-5-phosphate isomerase (EC 5.3.1.13), encoded by HMPREF9075_RS00130.

Urea cycle
- Acetyl-CoA + L-glutamate → N-acetyl-L-glutamate(2-) + CoA + H+ in the cytosol. N-acetylglutamate synthase (EC 2.3.1.1), encoded by HMPREF9075_RS05540.
- L-Glutamate 5-semialdehyde → 1-Pyrroline-5-carboxylate + H2O + H+ in the cytosol. L-Glutamate 5-Semialdehyde Dehydratase (Spontaneous), no gene assigned.

Butanoate metabolism
- crotonoyl-CoA(4-) + H+ + NADH ⇌ Butanoyl-CoA + NAD+ in the cytosol. acyl-CoA dehydrogenase (butanoyl-CoA) (EC 1.3.8.1), encoded by HMPREF9075_RS09655.
- H+ + trans-Hex-2-enoyl-CoA + NADH ⇌ Hexanoyl-CoA (n-C6:0CoA) + NAD+ in the cytosol. acyl-CoA dehydrogenase (hexanoyl-CoA) (EC 1.3.8.1), encoded by HMPREF9075_RS09655.

Fatty acid oxidation
- acyl carrier protein + Acetyl-CoA ⇌ Acetyl-ACP + CoA in the cytosol. Acetyl Coenzyme A Acp Transacylase (EC 2.3.1.38), encoded by (HMPREF9075_RS11730 or HMPREF9075_RS03210) and (HMPREF9075_RS09520 or HMPREF9075_RS04020 or HMPREF9075_RS01225 or HMPREF9075_RS02775).
- acyl carrier protein + Malonyl-CoA ⇌ CoA + Malonyl-[acyl-carrier protein] in the cytosol. Malonyl Coenzyme A-Acp Transacylase (EC 2.3.1.85), encoded by HMPREF9075_RS06845.

Beta-alanine metabolism
- L-aspartate + H+ → beta-alanine + CO2 in the cytosol. Aspartate 1-Decarboxylase (EC 4.1.1.11, 4.1.1.15), encoded by HMPREF9075_RS02595.

Glyoxylate and dicarboxylate metabolism
- Formate + NAD+ → CO2 + NADH in the cytosol. Formate Dehydrogenase (EC 1.2.1.2), encoded by HMPREF9075_RS09345.

Nucleotide sugar metabolism
- dTTP + D-Glucose 1-phosphate + H+ → dTDP-glucose(2-) + Diphosphate in the cytosol. Glucose-1-Phosphate Thymidylyltransferase (EC 2.7.7.24), encoded by HMPREF9075_RS04970.
- dTDP-glucose(2-) → dTDP-4-dehydro-6-deoxy-alpha-D-glucose(2-) + H2O in the cytosol. DTDPglucose 4, 6-Dehydratase (EC 4.2.1.46), encoded by HMPREF9075_RS10935 or HMPREF9075_RS12300.

tRNA Charging
- L-Glutamyl-tRNA(Glu) + H+ + NADPH → L-Glutamate 1-semialdehyde + NADP+ + tRNA (Glu) in the cytosol. glutamyl-tRNA reductase (EC 1.2.1.70), encoded by HMPREF9075_RS10300.
- ATP + L-glutamate + tRNA (Glu) → AMP + L-Glutamyl-tRNA(Glu) + Diphosphate in the cytosol. Glutamyl-tRNA synthetase (EC 6.1.1.17), encoded by HMPREF9075_RS02145.

Miscellaneous
- CO2 + H2O ⇌ H+ + Bicarbonate in the cytosol. Carboxylic Acid Dissociation (EC 4.2.1.1), encoded by HMPREF9075_RS09115.

Histidine metabolism
- L-histidine → Ammonium + Urocanate in the cytosol. Histidase (EC 4.3.1.3), encoded by HMPREF9075_RS07775 or HMPREF9075_RS11335.

Biosynthesis of siderophore group nonribosomal peptides
- H2O + Isochorismate → 2,3-Dihydro-2,3-dihydroxybenzoate + Pyruvate in the cytosol. isochorismatase (EC 3.3.2.1), encoded by HMPREF9075_RS04065.

Nitrogen metabolism
- Menaquinol 8 [cytosol] + 2 Nitric oxide [periplasm] ⇌ H2O [periplasm] + Menaquinone 8 [cytosol] + Nitrous oxide [periplasm]. Nitrous-oxide:(acceptor) oxidoreductase (NO-forming), periplasmatic, no gene assigned.
- H2O + Nitric oxide + Oxidized azurin ⇌ 2 H+ + Nitrite + Reduced azurin in the cytosol. Reduced azurin oxygen oxidoreductase, encoded by HMPREF9075_RS09305.

Oxidative phosphorylation
- H2O + Diphosphate → H+ + 2 phosphate in the cytosol. Inorganic Diphosphatase (EC 3.6.1.1), encoded by HMPREF9075_RS09420.

Plant polysaccharide degradation
- H2O + Raffinose → D-Fructose + Melibiose in the cytosol. raffinose hydrolyzing enzyme (EC 3.2.1.26), encoded by HMPREF9075_RS10880.

ROS detoxification
- 2 H+ + 2 superoxide → Hydrogen peroxide + O2 in the cytosol. Superoxide Dismutase (EC 1.15.1.1), encoded by HMPREF9075_RS10205 or HMPREF9075_RS04375.
- Hydrogen peroxide + Reduced thioredoxin → 2 H2O + Oxidized thioredoxin in the cytosol. hydrogen peroxide reductase (thioredoxin) (EC 1.11.1.7), encoded by HMPREF9075_RS10735.

Unassigned
- Isocitrate + NADP+ ⇌ oxalatosuccinate(3-) + H+ + NADPH in the cytosol. Isocitrate:NADP+ Oxidoreductase (Decarboxylating) Ec:1.1.1.42, encoded by HMPREF9075_RS10375.
- oxalatosuccinate(3-) + H+ → 2-Oxoglutarate + CO2 in the cytosol. Oxalosuccinate:NADP+ Oxidoreductase (Decarboxylating) Ec:1.1.1.42, encoded by HMPREF9075_RS10375.